AGORA2 Escherichia coli KTE60: Transport, periplasmatic (part 1 of 5)
Organism: Escherichia coli KTE60
1138 reactions.

1. 1,5-Diaminopentane diffusion extracellular to periplasm
   1,5-Diaminopentane [extracellular space] <-> 1,5-Diaminopentane [periplasm]

2. Lysine/Cadaverine antiporter, periplasmatic
   1,5-Diaminopentane [cytosol] + H+ [periplasm] + L-lysine [periplasm] <-> 1,5-Diaminopentane [periplasm] + H+ [cytosol] + L-lysine [cytosol]

3. L-lysine reversible transport via proton symport, periplasmatic
   H+ [periplasm] + L-lysine [periplasm] <-> H+ [cytosol] + L-lysine [cytosol]

4. L-lysine transport out via proton antiport (cytoplasm to extracellular), periplasmatic
   H+ [periplasm] + L-lysine [cytosol] -> H+ [cytosol] + L-lysine [periplasm]

5. L-lysine diffusion extracellular to periplasm
   L-lysine [extracellular space] <-> L-lysine [periplasm]

6. 1,5-Diaminopentane (cadaverine) export, periplasmatic
   1,5-Diaminopentane [cytosol] -> 1,5-Diaminopentane [periplasm]

7. 1-hydroxy S-ibuprofen-glucuronide diffusion extracellular to periplasm
   1-hydroxy S-ibuprofen-glucuronide [extracellular space] <-> 1-hydroxy S-ibuprofen-glucuronide [periplasm]

8. Glucuronate transport in via proton symport (in),1-hydroxy S-ibuprofen-glucuronide, periplasmatic
   1-hydroxy S-ibuprofen-glucuronide [periplasm] + H+ [periplasm] -> 1-hydroxy S-ibuprofen-glucuronide [cytosol] + H+ [cytosol]

9. beta-glucuronidase reaction product export,1-hydroxy S-ibuprofen, periplasmatic
   1-hydroxy S-ibuprofen [cytosol] -> 1-hydroxy S-ibuprofen [periplasm]

10. 1-hydroxy S-ibuprofen diffusion extracellular to periplasm
   1-hydroxy S-ibuprofen [extracellular space] <-> 1-hydroxy S-ibuprofen [periplasm]

11. 1-OH-midazolam-glucuronide diffusion extracellular to periplasm
   1-OH-midazolam-glucuronide [extracellular space] <-> 1-OH-midazolam-glucuronide [periplasm]

12. Glucuronate transport in via proton symport 1-OH-midazolam-glucuronide, periplasmatic
   1-OH-midazolam-glucuronide [periplasm] + H+ [periplasm] -> 1-OH-midazolam-glucuronide [cytosol] + H+ [cytosol]

13. beta-glucuronidase reaction product export 1-OH-midazolam, periplasmatic
   1-OH-midazolam [cytosol] -> 1-OH-midazolam [periplasm]

14. 1-OH-midazolam diffusion extracellular to periplasm
   1-OH-midazolam [extracellular space] <-> 1-OH-midazolam [periplasm]

15. 2-Dehydro-3-deoxy-D-gluconate diffusion extracellular to periplasm
   2-Dehydro-3-deoxy-D-gluconate [extracellular space] <-> 2-Dehydro-3-deoxy-D-gluconate [periplasm]

16. 2-dehydro-3-deoxy-D-gluconate transport via proton symport, reversible, periplasmatic
   2-Dehydro-3-deoxy-D-gluconate [periplasm] + H+ [periplasm] <-> 2-Dehydro-3-deoxy-D-gluconate [cytosol] + H+ [cytosol]

17. 2-Demethylmenaquinone 8 diffusion extracellular to periplasm
   2-Demethylmenaquinone 8 [extracellular space] <-> 2-Demethylmenaquinone 8 [periplasm]

18. 2-Demethylmenaquinone 8 uptake via ABC transporter, periplasmatic
   2-Demethylmenaquinone 8 [periplasm] + ATP [cytosol] + H2O [cytosol] -> 2-Demethylmenaquinone 8 [cytosol] + ADP [cytosol] + H+ [cytosol] + phosphate [cytosol]

19. 2-hydroxy-atorvastatin-acyl-glucuronide diffusion extracellular to periplasm
   2-hydroxy-atorvastatin-acyl-glucuronide [extracellular space] <-> 2-hydroxy-atorvastatin-acyl-glucuronide [periplasm]

20. Glucuronate transport in via proton symport 2-hydroxy-atorvastatin-acyl-glucuronide, periplasmatic
   2-hydroxy-atorvastatin-acyl-glucuronide [periplasm] + H+ [periplasm] -> 2-hydroxy-atorvastatin-acyl-glucuronide [cytosol] + H+ [cytosol]

21. beta-glucuronidase reaction product export 2-hydroxy-atorvastatin-acid / ortho-hydroxy-atorvastatin acid, periplasmatic
   2-hydroxy-atorvastatin-acid / ortho-hydroxy-atorvastatin acid [cytosol] -> 2-hydroxy-atorvastatin-acid / ortho-hydroxy-atorvastatin acid [periplasm]

22. 2-hydroxy-atorvastatin-acid / ortho-hydroxy-atorvastatin acid diffusion extracellular to periplasm
   2-hydroxy-atorvastatin-acid / ortho-hydroxy-atorvastatin acid [extracellular space] <-> 2-hydroxy-atorvastatin-acid / ortho-hydroxy-atorvastatin acid [periplasm]

23. 2-hydroxy-atorvastatin-lactone-glucuronide diffusion extracellular to periplasm
   2-hydroxy-atorvastatin-lactone-glucuronide [extracellular space] <-> 2-hydroxy-atorvastatin-lactone-glucuronide [periplasm]

24. Glucuronate transport in via proton symport 2-hydroxy-atorvastatin-lactone-glucuronide, periplasmatic
   2-hydroxy-atorvastatin-lactone-glucuronide [periplasm] + H+ [periplasm] -> 2-hydroxy-atorvastatin-lactone-glucuronide [cytosol] + H+ [cytosol]

25. beta-glucuronidase reaction product export 2-hydroxy-atorvastatin-lactone / ortho-hydroxy-atorvastatin lactone, periplasmatic
   2-hydroxy-atorvastatin-lactone / ortho-hydroxy-atorvastatin lactone [cytosol] -> 2-hydroxy-atorvastatin-lactone / ortho-hydroxy-atorvastatin lactone [periplasm]

26. 2-hydroxy-atorvastatin-lactone / ortho-hydroxy-atorvastatin lactone diffusion extracellular to periplasm
   2-hydroxy-atorvastatin-lactone / ortho-hydroxy-atorvastatin lactone [extracellular space] <-> 2-hydroxy-atorvastatin-lactone / ortho-hydroxy-atorvastatin lactone [periplasm]

27. 2-hydroxy S-ibuprofen-glucuronide diffusion extracellular to periplasm
   2-hydroxy S-ibuprofen-glucuronide [extracellular space] <-> 2-hydroxy S-ibuprofen-glucuronide [periplasm]

28. Glucuronate transport in via proton symport (in),2-hydroxy S-ibuprofen-glucuronide, periplasmatic
   2-hydroxy S-ibuprofen-glucuronide [periplasm] + H+ [periplasm] -> 2-hydroxy S-ibuprofen-glucuronide [cytosol] + H+ [cytosol]

29. beta-glucuronidase reaction product export,2-hydroxy-S-ibuprofen, periplasmatic
   2-hydroxy-S-ibuprofen [cytosol] -> 2-hydroxy-S-ibuprofen [periplasm]

30. 2-hydroxy-S-ibuprofen diffusion extracellular to periplasm
   2-hydroxy-S-ibuprofen [extracellular space] <-> 2-hydroxy-S-ibuprofen [periplasm]

31. 2-Hydroxyphenylacetate diffusion extracellular to periplasm
   2-Hydroxyphenylacetate [extracellular space] <-> 2-Hydroxyphenylacetate [periplasm]

32. 2-Hydroxyphenylacetate transport in via proton symport reversible, periplasmatic
   2-Hydroxyphenylacetate [periplasm] + H+ [periplasm] <-> 2-Hydroxyphenylacetate [cytosol] + H+ [cytosol]

33. 2-Oxobutanoate diffusion extracellular to periplasm
   2-Oxobutanoate [extracellular space] <-> 2-Oxobutanoate [periplasm]

34. 2-Oxobutanoate transport via proton symport, reversible, periplasmatic
   2-Oxobutanoate [periplasm] + H+ [periplasm] <-> 2-Oxobutanoate [cytosol] + H+ [cytosol]

35. 2-Hydroxy Carbamazepine Glucuronide diffusion extracellular to periplasm
   2-Hydroxy Carbamazepine Glucuronide [extracellular space] <-> 2-Hydroxy Carbamazepine Glucuronide [periplasm]

36. Glucuronate transport in via proton symport 2-Hydroxy Carbamazepine Glucuronide, periplasmatic
   2-Hydroxy Carbamazepine Glucuronide [periplasm] + H+ [periplasm] -> 2-Hydroxy Carbamazepine Glucuronide [cytosol] + H+ [cytosol]

37. beta-glucuronidase reaction product export 2-Hydroxycarbamazepine, periplasmatic
   2-Hydroxycarbamazepine [cytosol] -> 2-Hydroxycarbamazepine [periplasm]

38. 2-Hydroxycarbamazepine diffusion extracellular to periplasm
   2-Hydroxycarbamazepine [extracellular space] <-> 2-Hydroxycarbamazepine [periplasm]

39. 2-Hydroxymetronidazole Glucuronide diffusion extracellular to periplasm
   2-Hydroxymetronidazole Glucuronide [extracellular space] <-> 2-Hydroxymetronidazole Glucuronide [periplasm]

40. Glucuronate transport in via proton symport 2-Hydroxymetronidazole Glucuronide, periplasmatic
   2-Hydroxymetronidazole Glucuronide [periplasm] + H+ [periplasm] -> 2-Hydroxymetronidazole Glucuronide [cytosol] + H+ [cytosol]

41. beta-glucuronidase reaction product export 2-Hydroxymetronidazole, periplasmatic
   2-Hydroxymetronidazole [cytosol] -> 2-Hydroxymetronidazole [periplasm]

42. 2-Hydroxymetronidazole diffusion extracellular to periplasm
   2-Hydroxymetronidazole [extracellular space] <-> 2-Hydroxymetronidazole [periplasm]

43. 3-hydroxy S-ibuprofen-glucuronide diffusion extracellular to periplasm
   3-hydroxy S-ibuprofen-glucuronide [extracellular space] <-> 3-hydroxy S-ibuprofen-glucuronide [periplasm]

44. Glucuronate transport in via proton symport (in),3-hydroxy S-ibuprofen-glucuronide, periplasmatic
   3-hydroxy S-ibuprofen-glucuronide [periplasm] + H+ [periplasm] -> 3-hydroxy S-ibuprofen-glucuronide [cytosol] + H+ [cytosol]

45. beta-glucuronidase reaction product export,3-hydroxy S-ibuprofen, periplasmatic
   3-hydroxy S-ibuprofen [cytosol] -> 3-hydroxy S-ibuprofen [periplasm]

46. 3-hydroxy S-ibuprofen diffusion extracellular to periplasm
   3-hydroxy S-ibuprofen [extracellular space] <-> 3-hydroxy S-ibuprofen [periplasm]

47. beta-glucuronidase reaction product export 3-methoxy-acetaminophen, periplasmatic
   3-methoxy-acetaminophen [cytosol] -> 3-methoxy-acetaminophen [periplasm]

48. 3-methoxy-acetaminophen diffusion extracellular to periplasm
   3-methoxy-acetaminophen [extracellular space] <-> 3-methoxy-acetaminophen [periplasm]

49. 3-Hydroxy Carbamazepine Glucuronide diffusion extracellular to periplasm
   3-Hydroxy Carbamazepine Glucuronide [extracellular space] <-> 3-Hydroxy Carbamazepine Glucuronide [periplasm]

50. Glucuronate transport in via proton symport 3-Hydroxy Carbamazepine Glucuronide, periplasmatic
   3-Hydroxy Carbamazepine Glucuronide [periplasm] + H+ [periplasm] -> 3-Hydroxy Carbamazepine Glucuronide [cytosol] + H+ [cytosol]

51. beta-glucuronidase reaction product export 3-Hydroxycarbamazepine, periplasmatic
   3-Hydroxycarbamazepine [cytosol] -> 3-Hydroxycarbamazepine [periplasm]

52. 3-Hydroxycarbamazepine diffusion extracellular to periplasm
   3-Hydroxycarbamazepine [extracellular space] <-> 3-Hydroxycarbamazepine [periplasm]

53. 3-Hydroxydesloratadine Glucuronide diffusion extracellular to periplasm
   3-Hydroxydesloratadine Glucuronide [extracellular space] <-> 3-Hydroxydesloratadine Glucuronide [periplasm]

54. Glucuronate transport in via proton symport 3-Hydroxydesloratadine Glucuronide, periplasmatic
   3-Hydroxydesloratadine Glucuronide [periplasm] + H+ [periplasm] -> 3-Hydroxydesloratadine Glucuronide [cytosol] + H+ [cytosol]

55. beta-glucuronidase reaction product export 3-Hydroxydesloratadine, periplasmatic
   3-Hydroxydesloratadine [cytosol] -> 3-Hydroxydesloratadine [periplasm]

56. 3-Hydroxydesloratadine diffusion extracellular to periplasm
   3-Hydroxydesloratadine [extracellular space] <-> 3-Hydroxydesloratadine [periplasm]

57. 3-Hydroxy N-Desethylamiodarone Glucuronide (3-Hydroxy_MDEA_Glc) (M15) diffusion extracellular to periplasm
   3-Hydroxy N-Desethylamiodarone Glucuronide (3-Hydroxy_MDEA_Glc) (M15) [extracellular space] <-> 3-Hydroxy N-Desethylamiodarone Glucuronide (3-Hydroxy_MDEA_Glc) (M15) [periplasm]

58. Glucuronate transport in via proton symport 3-Hydroxy N-Desethylamiodarone Glucuronide (3-Hydroxy_MDEA_Glc) (M15), periplasmatic
   3-Hydroxy N-Desethylamiodarone Glucuronide (3-Hydroxy_MDEA_Glc) (M15) [periplasm] + H+ [periplasm] -> 3-Hydroxy N-Desethylamiodarone Glucuronide (3-Hydroxy_MDEA_Glc) (M15) [cytosol] + H+ [cytosol]

59. beta-glucuronidase reaction product export 3-Hydroxy N-Desethylamiodarone (3-Hydroxy_MDEA) (M8), periplasmatic
   3-Hydroxy N-Desethylamiodarone (3-Hydroxy_MDEA) (M8) [cytosol] -> 3-Hydroxy N-Desethylamiodarone (3-Hydroxy_MDEA) (M8) [periplasm]

60. 3-Hydroxy N-Desethylamiodarone (3-Hydroxy_MDEA) (M8) diffusion extracellular to periplasm
   3-Hydroxy N-Desethylamiodarone (3-Hydroxy_MDEA) (M8) [extracellular space] <-> 3-Hydroxy N-Desethylamiodarone (3-Hydroxy_MDEA) (M8) [periplasm]

61. 3-Hydroxymorphinan O-Glucuronide diffusion extracellular to periplasm
   3-Hydroxymorphinan O-Glucuronide [extracellular space] <-> 3-Hydroxymorphinan O-Glucuronide [periplasm]

62. Glucuronate transport in via proton symport 3-Hydroxymorphinan O-Glucuronide, periplasmatic
   3-Hydroxymorphinan O-Glucuronide [periplasm] + H+ [periplasm] -> 3-Hydroxymorphinan O-Glucuronide [cytosol] + H+ [cytosol]

63. beta-glucuronidase reaction product export 3-Hydroxymorphinan, periplasmatic
   3-Hydroxymorphinan [cytosol] -> 3-Hydroxymorphinan [periplasm]

64. 3-Hydroxymorphinan diffusion extracellular to periplasm
   3-Hydroxymorphinan [extracellular space] <-> 3-Hydroxymorphinan [periplasm]

65. 4-Aminobutanoate diffusion extracellular to periplasm
   4-Aminobutanoate [extracellular space] <-> 4-Aminobutanoate [periplasm]

66. 4-aminobutyrate reversible transport in via proton symport, irreversible, periplasmatic
   4-Aminobutanoate [periplasm] + H+ [periplasm] -> 4-Aminobutanoate [cytosol] + H+ [cytosol]

67. 4-aminobutyrate/glutamate antiport, periplasmatic
   4-Aminobutanoate [cytosol] + L-glutamate [periplasm] <-> 4-Aminobutanoate [periplasm] + L-glutamate [cytosol]

68. 4-Aminobenzoate diffusion extracellular to periplasm
   4-Aminobenzoate [extracellular space] <-> 4-Aminobenzoate [periplasm]

69. 4-aminobenzoic acid transport via proton symport, periplasmatic
   4-Aminobenzoate [periplasm] + H+ [periplasm] -> 4-Aminobenzoate [cytosol] + H+ [cytosol]

70. 4-Dehydroxytempol 1-O-Glucuronide diffusion extracellular to periplasm
   4-Dehydroxytempol 1-O-Glucuronide [extracellular space] <-> 4-Dehydroxytempol 1-O-Glucuronide [periplasm]

71. Glucuronate transport in via proton symport 4-Dehydroxytempol 1-O-Glucuronide, periplasmatic
   4-Dehydroxytempol 1-O-Glucuronide [periplasm] + H+ [periplasm] -> 4-Dehydroxytempol 1-O-Glucuronide [cytosol] + H+ [cytosol]

72. beta-glucuronidase reaction product export 4-Dehydroxytempol, periplasmatic
   4-Dehydroxytempol [cytosol] -> 4-Dehydroxytempol [periplasm]

73. 4-Dehydroxytempol diffusion extracellular to periplasm
   4-Dehydroxytempol [extracellular space] <-> 4-Dehydroxytempol [periplasm]

74. 4-OH-midazolam-glucuronide diffusion extracellular to periplasm
   4-OH-midazolam-glucuronide [extracellular space] <-> 4-OH-midazolam-glucuronide [periplasm]

75. Glucuronate transport in via proton symport 4-OH-midazolam-glucuronide, periplasmatic
   4-OH-midazolam-glucuronide [periplasm] + H+ [periplasm] -> 4-OH-midazolam-glucuronide [cytosol] + H+ [cytosol]

76. beta-glucuronidase reaction product export 4-OH-midazolam, periplasmatic
   4-OH-midazolam [cytosol] -> 4-OH-midazolam [periplasm]

77. 4-OH-midazolam diffusion extracellular to periplasm
   4-OH-midazolam [extracellular space] <-> 4-OH-midazolam [periplasm]

78. 4-Hydroxydiclofenac Glucuronide diffusion extracellular to periplasm
   4-Hydroxydiclofenac Glucuronide [extracellular space] <-> 4-Hydroxydiclofenac Glucuronide [periplasm]

79. Glucuronate transport in via proton symport 4-Hydroxydiclofenac Glucuronide, periplasmatic
   4-Hydroxydiclofenac Glucuronide [periplasm] + H+ [periplasm] -> 4-Hydroxydiclofenac Glucuronide [cytosol] + H+ [cytosol]

80. beta-glucuronidase reaction product export 4-Hydroxydiclofenac, periplasmatic
   4-Hydroxydiclofenac [cytosol] -> 4-Hydroxydiclofenac [periplasm]

81. 4-Hydroxydiclofenac diffusion extracellular to periplasm
   4-Hydroxydiclofenac [extracellular space] <-> 4-Hydroxydiclofenac [periplasm]

82. 4-Hydroxybenzyl Ketoprofen Glucuronide diffusion extracellular to periplasm
   4-Hydroxybenzyl Ketoprofen Glucuronide [extracellular space] <-> 4-Hydroxybenzyl Ketoprofen Glucuronide [periplasm]

83. Glucuronate transport in via proton symport 4-Hydroxybenzyl Ketoprofen Glucuronide, periplasmatic
   4-Hydroxybenzyl Ketoprofen Glucuronide [periplasm] + H+ [periplasm] -> 4-Hydroxybenzyl Ketoprofen Glucuronide [cytosol] + H+ [cytosol]

84. beta-glucuronidase reaction product export 4-Hydroxybenzyl Ketoprofen, periplasmatic
   4-Hydroxybenzyl Ketoprofen [cytosol] -> 4-Hydroxybenzyl Ketoprofen [periplasm]

85. 4-Hydroxybenzyl Ketoprofen diffusion extracellular to periplasm
   4-Hydroxybenzyl Ketoprofen [extracellular space] <-> 4-Hydroxybenzyl Ketoprofen [periplasm]

86. 4-Hydroxy Levamisole Glucuronide diffusion extracellular to periplasm
   4-Hydroxy Levamisole Glucuronide [extracellular space] <-> 4-Hydroxy Levamisole Glucuronide [periplasm]

87. Glucuronate transport in via proton symport 4-Hydroxy Levamisole Glucuronide, periplasmatic
   4-Hydroxy Levamisole Glucuronide [periplasm] + H+ [periplasm] -> 4-Hydroxy Levamisole Glucuronide [cytosol] + H+ [cytosol]

88. beta-glucuronidase reaction product export 4-Hydroxy Levamisole (M1), periplasmatic
   4-Hydroxy Levamisole (M1) [cytosol] -> 4-Hydroxy Levamisole (M1) [periplasm]

89. 4-Hydroxy Levamisole (M1) diffusion extracellular to periplasm
   4-Hydroxy Levamisole (M1) [extracellular space] <-> 4-Hydroxy Levamisole (M1) [periplasm]

90. 4-Hydroxymethamphetamine Glucuronide diffusion extracellular to periplasm
   4-Hydroxymethamphetamine Glucuronide [extracellular space] <-> 4-Hydroxymethamphetamine Glucuronide [periplasm]

91. Glucuronate transport in via proton symport 4-Hydroxymethamphetamine Glucuronide, periplasmatic
   4-Hydroxymethamphetamine Glucuronide [periplasm] + H+ [periplasm] -> 4-Hydroxymethamphetamine Glucuronide [cytosol] + H+ [cytosol]

92. beta-glucuronidase reaction product export 4-Hydroxymethamphetamine, periplasmatic
   4-Hydroxymethamphetamine [cytosol] -> 4-Hydroxymethamphetamine [periplasm]

93. 4-Hydroxymethamphetamine diffusion extracellular to periplasm
   4-Hydroxymethamphetamine [extracellular space] <-> 4-Hydroxymethamphetamine [periplasm]

94. 4-Hydroxypropranolol Glucuronide diffusion extracellular to periplasm
   4-Hydroxypropranolol Glucuronide [extracellular space] <-> 4-Hydroxypropranolol Glucuronide [periplasm]

95. Glucuronate transport in via proton symport 4-Hydroxypropranolol Glucuronide, periplasmatic
   4-Hydroxypropranolol Glucuronide [periplasm] + H+ [periplasm] -> 4-Hydroxypropranolol Glucuronide [cytosol] + H+ [cytosol]

96. beta-glucuronidase reaction product export 4-Hydroxypropanolol, periplasmatic
   4-Hydroxypropanolol [cytosol] -> 4-Hydroxypropanolol [periplasm]

97. 4-Hydroxypropanolol diffusion extracellular to periplasm
   4-Hydroxypropanolol [extracellular space] <-> 4-Hydroxypropanolol [periplasm]

98. 4-Hydroxy Triazolam Glucuronide diffusion extracellular to periplasm
   4-Hydroxy Triazolam Glucuronide [extracellular space] <-> 4-Hydroxy Triazolam Glucuronide [periplasm]

99. Glucuronate transport in via proton symport 4-Hydroxy Triazolam Glucuronide, periplasmatic
   4-Hydroxy Triazolam Glucuronide [periplasm] + H+ [periplasm] -> 4-Hydroxy Triazolam Glucuronide [cytosol] + H+ [cytosol]

100. beta-glucuronidase reaction product export 4-Hydroxytriazolam, periplasmatic
   4-Hydroxytriazolam [cytosol] -> 4-Hydroxytriazolam [periplasm]

101. 4-Hydroxytriazolam diffusion extracellular to periplasm
   4-Hydroxytriazolam [extracellular space] <-> 4-Hydroxytriazolam [periplasm]

102. 4-Hydroxyvoriconazole Glucuronide diffusion extracellular to periplasm
   4-Hydroxyvoriconazole Glucuronide [extracellular space] <-> 4-Hydroxyvoriconazole Glucuronide [periplasm]

103. Glucuronate transport in via proton symport 4-Hydroxyvoriconazole Glucuronide, periplasmatic
   4-Hydroxyvoriconazole Glucuronide [periplasm] + H+ [periplasm] -> 4-Hydroxyvoriconazole Glucuronide [cytosol] + H+ [cytosol]

104. beta-glucuronidase reaction product export 4-Hydroxyvoriconazole, periplasmatic
   4-Hydroxyvoriconazole [cytosol] -> 4-Hydroxyvoriconazole [periplasm]

105. 4-Hydroxyvoriconazole diffusion extracellular to periplasm
   4-Hydroxyvoriconazole [extracellular space] <-> 4-Hydroxyvoriconazole [periplasm]

106. 5-aminosalicylic acid (Mesalamine) diffusion extracellular to periplasm
   5-Aminosalicylic Acid (Mesalamine) [extracellular space] <-> 5-Aminosalicylic Acid (Mesalamine) [periplasm]

107. 5-aminosalicylic acid permease, periplasmatic
   5-Aminosalicylic Acid (Mesalamine) [periplasm] <-> 5-Aminosalicylic Acid (Mesalamine) [cytosol]

108. 5-Fluorouracil diffusion extracellular to periplasm
   5-Fluorouracil [extracellular space] <-> 5-Fluorouracil [periplasm]

109. 5-Fluorouracil transport via Faciliated Diffusion, periplasmatic
   5-Fluorouracil [periplasm] <-> 5-Fluorouracil [cytosol]

110. 5-Methyltetrahydrofolate diffusion extracellular to periplasm
   5-Methyltetrahydrofolate [extracellular space] <-> 5-Methyltetrahydrofolate [periplasm]

111. 5-hydroxy-fluvastatin-glucuronide diffusion extracellular to periplasm
   5-hydroxy-fluvastatin-glucuronide [extracellular space] <-> 5-hydroxy-fluvastatin-glucuronide [periplasm]

112. Glucuronate transport in via proton symport 5-hydroxy-fluvastatin-glucuronide, periplasmatic
   5-hydroxy-fluvastatin-glucuronide [periplasm] + H+ [periplasm] -> 5-hydroxy-fluvastatin-glucuronide [cytosol] + H+ [cytosol]

113. beta-glucuronidase reaction product export 5-hydroxy-fluvastatin, periplasmatic
   5-hydroxy-fluvastatin [cytosol] -> 5-hydroxy-fluvastatin [periplasm]

114. 5-hydroxy-fluvastatin diffusion extracellular to periplasm
   5-hydroxy-fluvastatin [extracellular space] <-> 5-hydroxy-fluvastatin [periplasm]

115. 5-Hydroxy-Sulfapyridine-O-Glucuronide diffusion extracellular to periplasm
   5-Hydroxy-Sulfapyridine-O-Glucuronide [extracellular space] <-> 5-Hydroxy-Sulfapyridine-O-Glucuronide [periplasm]

116. Glucuronate transport in via proton symport 5-Hydroxy-Sulfapyridine-O-Glucuronide, periplasmatic
   5-Hydroxy-Sulfapyridine-O-Glucuronide [periplasm] + H+ [periplasm] -> 5-Hydroxy-Sulfapyridine-O-Glucuronide [cytosol] + H+ [cytosol]

117. beta-glucuronidase reaction product export 5-Hydroxy-Sulfapyridine, periplasmatic
   5-Hydroxy-Sulfapyridine [cytosol] -> 5-Hydroxy-Sulfapyridine [periplasm]

118. 5-Hydroxy-Sulfapyridine diffusion extracellular to periplasm
   5-Hydroxy-Sulfapyridine [extracellular space] <-> 5-Hydroxy-Sulfapyridine [periplasm]

119. 6-beta-OH-gliclazide-glucuronide diffusion extracellular to periplasm
   6-beta-OH-gliclazide-glucuronide [extracellular space] <-> 6-beta-OH-gliclazide-glucuronide [periplasm]

120. Glucuronate transport in via proton symport 6-beta-OH-gliclazide-glucuronide, periplasmatic
   6-beta-OH-gliclazide-glucuronide [periplasm] + H+ [periplasm] -> 6-beta-OH-gliclazide-glucuronide [cytosol] + H+ [cytosol]

121. beta-glucuronidase reaction product export 6-beta-OH-gliclazide, periplasmatic
   6-beta-OH-gliclazide [cytosol] -> 6-beta-OH-gliclazide [periplasm]

122. 6-beta-OH-gliclazide diffusion extracellular to periplasm
   6-beta-OH-gliclazide [extracellular space] <-> 6-beta-OH-gliclazide [periplasm]

123. 6-hydroxy-fluvastatin-glucuronide diffusion extracellular to periplasm
   6-hydroxy-fluvastatin-glucuronide [extracellular space] <-> 6-hydroxy-fluvastatin-glucuronide [periplasm]

124. Glucuronate transport in via proton symport 6-hydroxy-fluvastatin-glucuronide, periplasmatic
   6-hydroxy-fluvastatin-glucuronide [periplasm] + H+ [periplasm] -> 6-hydroxy-fluvastatin-glucuronide [cytosol] + H+ [cytosol]

125. beta-glucuronidase reaction product export 6-hydroxy-fluvastatin, periplasmatic
   6-hydroxy-fluvastatin [cytosol] -> 6-hydroxy-fluvastatin [periplasm]

126. 6-hydroxy-fluvastatin diffusion extracellular to periplasm
   6-hydroxy-fluvastatin [extracellular space] <-> 6-hydroxy-fluvastatin [periplasm]

127. 7-beta-OH-gliclazide-glucuronide diffusion extracellular to periplasm
   7-beta-OH-gliclazide-glucuronide [extracellular space] <-> 7-beta-OH-gliclazide-glucuronide [periplasm]

128. Glucuronate transport in via proton symport (in),7-beta-OH-gliclazide-glucuronide, periplasmatic
   7-beta-OH-gliclazide-glucuronide [periplasm] + H+ [periplasm] -> 7-beta-OH-gliclazide-glucuronide [cytosol] + H+ [cytosol]

129. beta-glucuronidase reaction product export,7-beta-OH-gliclazide, periplasmatic
   7-beta-OH-gliclazide [cytosol] -> 7-beta-OH-gliclazide [periplasm]

130. 7-beta-OH-gliclazide diffusion extracellular to periplasm
   7-beta-OH-gliclazide [extracellular space] <-> 7-beta-OH-gliclazide [periplasm]

131. 7-Dehydrochenodeoxycholate diffusion extracellular to periplasm
   7-Dehydrochenodeoxycholate [extracellular space] <-> 7-Dehydrochenodeoxycholate [periplasm]

132. 3alpha,12alpha-Dihydroxy-7-oxo-5beta-cholanate diffusion extracellular to periplasm
   3alpha,12alpha-Dihydroxy-7-oxo-5beta-cholanate [extracellular space] <-> 3alpha,12alpha-Dihydroxy-7-oxo-5beta-cholanate [periplasm]

133. Bile acid transport, 7-Dehydrocholate, periplasmatic
   3alpha,12alpha-Dihydroxy-7-oxo-5beta-cholanate [periplasm] + H+ [periplasm] <-> 3alpha,12alpha-Dihydroxy-7-oxo-5beta-cholanate [cytosol] + H+ [cytosol]

134. 7-hydroxy-Efavirenz Glucuronide diffusion extracellular to periplasm
   7-hydroxy-Efavirenz Glucuronide [extracellular space] <-> 7-hydroxy-Efavirenz Glucuronide [periplasm]

135. Glucuronate transport in via proton symport 7-hydroxy-Efavirenz Glucuronide, periplasmatic
   7-hydroxy-Efavirenz Glucuronide [periplasm] + H+ [periplasm] -> 7-hydroxy-Efavirenz Glucuronide [cytosol] + H+ [cytosol]

136. beta-glucuronidase reaction product export 7-hydroxy-Efavirenz, periplasmatic
   7-hydroxy-Efavirenz [cytosol] -> 7-hydroxy-Efavirenz [periplasm]

137. 7-hydroxy-Efavirenz diffusion extracellular to periplasm
   7-hydroxy-Efavirenz [extracellular space] <-> 7-hydroxy-Efavirenz [periplasm]

138. 8,14-Dihydroxyefavirenz Glucuronide diffusion extracellular to periplasm
   8,14-Dihydroxyefavirenz Glucuronide [extracellular space] <-> 8,14-Dihydroxyefavirenz Glucuronide [periplasm]

139. Glucuronate transport in via proton symport 8 14-Dihydroxyefavirenz Glucuronide, periplasmatic
   8,14-Dihydroxyefavirenz Glucuronide [periplasm] + H+ [periplasm] -> 8,14-Dihydroxyefavirenz Glucuronide [cytosol] + H+ [cytosol]

140. beta-glucuronidase reaction product export 8 14-Dihydroxyefavirenz, periplasmatic
   8,14-Dihydroxyefavirenz [cytosol] -> 8,14-Dihydroxyefavirenz [periplasm]

141. 8,14-Dihydroxyefavirenz diffusion extracellular to periplasm
   8,14-Dihydroxyefavirenz [extracellular space] <-> 8,14-Dihydroxyefavirenz [periplasm]

142. 8-hydroxy-Efavirenz Glucuronide diffusion extracellular to periplasm
   8-hydroxy-Efavirenz Glucuronide [extracellular space] <-> 8-hydroxy-Efavirenz Glucuronide [periplasm]

143. Glucuronate transport in via proton symport 8-hydroxy-Efavirenz Glucuronide, periplasmatic
   8-hydroxy-Efavirenz Glucuronide [periplasm] + H+ [periplasm] -> 8-hydroxy-Efavirenz Glucuronide [cytosol] + H+ [cytosol]

144. beta-glucuronidase reaction product export 8-hydroxy-Efavirenz, periplasmatic
   8-hydroxy-Efavirenz [cytosol] -> 8-hydroxy-Efavirenz [periplasm]

145. 8-hydroxy-Efavirenz diffusion extracellular to periplasm
   8-hydroxy-Efavirenz [extracellular space] <-> 8-hydroxy-Efavirenz [periplasm]

146. N-Acetyl-5-Aminosalicylic Acid permease, periplasmatic
   N-Acetyl-5-Aminosalicylic Acid [cytosol] <-> N-Acetyl-5-Aminosalicylic Acid [periplasm]

147. N-Acetyl-5-Aminosalicylic Acid diffusion extracellular to periplasm
   N-Acetyl-5-Aminosalicylic Acid [extracellular space] <-> N-Acetyl-5-Aminosalicylic Acid [periplasm]

148. acetoacetate diffusion extracellular to periplasm
   Acetoacetate [extracellular space] <-> Acetoacetate [periplasm]

149. Acetoacetate Transport via Proton Symport, periplasmatic
   Acetoacetate [periplasm] + H+ [periplasm] <-> Acetoacetate [cytosol] + H+ [cytosol]

150. acetaldehyde diffusion extracellular to periplasm
   Acetaldehyde [extracellular space] <-> Acetaldehyde [periplasm]

151. Acetaldehyde Reversible Transport, periplasmatic
   Acetaldehyde [periplasm] <-> Acetaldehyde [cytosol]

152. N-acetyl-D-glucosamine diffusion extracellular to periplasm
   N-acetyl-D-glucosamine [extracellular space] <-> N-acetyl-D-glucosamine [periplasm]

153. N-Acetyl-D-glucosamine transport via PEP:Pyr PTS, periplasmatic
   N-acetyl-D-glucosamine [periplasm] + Phosphoenolpyruvate [cytosol] -> N-acetyl-D-glucosamine 6-phosphate(2-) [cytosol] + Pyruvate [cytosol]

154. N-Acetylisoniazid permease, periplasmatic
   N-Acetylisoniazid [cytosol] <-> N-Acetylisoniazid [periplasm]

155. N-Acetylisoniazid diffusion extracellular to periplasm
   N-Acetylisoniazid [extracellular space] <-> N-Acetylisoniazid [periplasm]

156. Acetaminophen glucuronide diffusion extracellular to periplasm
   Acetaminophen glucuronide [extracellular space] <-> Acetaminophen glucuronide [periplasm]

157. Glucuronate transport in via proton symport Acetaminophen glucuronide, periplasmatic
   Acetaminophen glucuronide [periplasm] + H+ [periplasm] -> Acetaminophen glucuronide [cytosol] + H+ [cytosol]

158. Acetaminophen Glucuronide diffusion extracellular to periplasm
   Acetaminophen Glucuronide [extracellular space] <-> Acetaminophen Glucuronide [periplasm]

159. Glucuronate transport in via proton symport Acetaminophen Glucuronide, periplasmatic
   Acetaminophen Glucuronide [periplasm] + H+ [periplasm] -> Acetaminophen Glucuronide [cytosol] + H+ [cytosol]

160. beta-glucuronidase reaction product export Acetaminophen, periplasmatic
   acetaminophen/ paracetamol [cytosol] -> acetaminophen/ paracetamol [periplasm]

161. acetaminophen/ paracetamol diffusion extracellular to periplasm
   acetaminophen/ paracetamol [extracellular space] <-> acetaminophen/ paracetamol [periplasm]

162. Acetyl 4-Aminobenzoylglycine Glucuronide diffusion extracellular to periplasm
   Acetyl 4-Aminobenzoylglycine Glucuronide [extracellular space] <-> Acetyl 4-Aminobenzoylglycine Glucuronide [periplasm]

163. Glucuronate transport in via proton symport Acetyl 4-Aminobenzoylglycine Glucuronide, periplasmatic
   Acetyl 4-Aminobenzoylglycine Glucuronide [periplasm] + H+ [periplasm] -> Acetyl 4-Aminobenzoylglycine Glucuronide [cytosol] + H+ [cytosol]

164. beta-glucuronidase reaction product export Acetyl 4-Aminobenzoylglycine, periplasmatic
   Acetyl 4-Aminobenzoylglycine [cytosol] -> Acetyl 4-Aminobenzoylglycine [periplasm]

165. Acetyl 4-Aminobenzoylglycine diffusion extracellular to periplasm
   Acetyl 4-Aminobenzoylglycine [extracellular space] <-> Acetyl 4-Aminobenzoylglycine [periplasm]

166. acetate diffusion extracellular to periplasm
   Acetate [extracellular space] <-> Acetate [periplasm]

167. acetate transporter, periplasmatic
   Acetate [periplasm] <-> Acetate [cytosol]

168. Adenosine diffusion extracellular to periplasm
   Adenosine [extracellular space] <-> Adenosine [periplasm]

169. Adenosine Transport Cnt3, periplasmatic
   Adenosine [periplasm] + H+ [periplasm] <-> Adenosine [cytosol] + H+ [cytosol]

170. Adenosylcobalamin diffusion extracellular to periplasm
   Adenosylcobalamin [extracellular space] <-> Adenosylcobalamin [periplasm]

171. Adenosylcobalamin transport via ABC system, periplasmatic
   Adenosylcobalamin [periplasm] + ATP [cytosol] + H2O [cytosol] -> Adenosylcobalamin [cytosol] + ADP [cytosol] + H+ [cytosol] + phosphate [cytosol]

172. Release of B12 by SIMPle Diffusion, periplasmatic
   Adenosylcobalamin [cytosol] -> Adenosylcobalamin [periplasm]

173. 2-Oxoglutarate diffusion extracellular to periplasm
   2-Oxoglutarate [extracellular space] <-> 2-Oxoglutarate [periplasm]

174. 2-oxoglutarate reversible transport via symport, periplasmatic
   2-Oxoglutarate [periplasm] + H+ [periplasm] <-> 2-Oxoglutarate [cytosol] + H+ [cytosol]

175. L-alanyl-L-aspartate diffusion extracellular to periplasm
   L-alanyl-L-aspartate [extracellular space] <-> L-alanyl-L-aspartate [periplasm]

176. L-alanyl-L-aspartate transport via ABC system, periplasmatic
   L-alanyl-L-aspartate [periplasm] + ATP [cytosol] + H2O [cytosol] -> ADP [cytosol] + L-alanyl-L-aspartate [cytosol] + H+ [cytosol] + phosphate [cytosol]

177. L-alanyl-L-glutamine diffusion extracellular to periplasm
   L-alanyl-L-glutamine [extracellular space] <-> L-alanyl-L-glutamine [periplasm]

178. L-alanyl-L-glutamine transport via ABC system, periplasmatic
   L-alanyl-L-glutamine [periplasm] + ATP [cytosol] + H2O [cytosol] -> ADP [cytosol] + L-alanyl-L-glutamine [cytosol] + H+ [cytosol] + phosphate [cytosol]

179. L-alanyl-L-glutamate diffusion extracellular to periplasm
   L-alanyl-L-glutamate [extracellular space] <-> L-alanyl-L-glutamate [periplasm]

180. L-alanyl-L-glutamate transport via ABC system, periplasmatic
   L-alanyl-L-glutamate [periplasm] + ATP [cytosol] + H2O [cytosol] -> ADP [cytosol] + L-alanyl-L-glutamate [cytosol] + H+ [cytosol] + phosphate [cytosol]

181. L-alanylglycine diffusion extracellular to periplasm
   L-alanylglycine [extracellular space] <-> L-alanylglycine [periplasm]

182. L-alanylglycine transport via ABC system, periplasmatic
   L-alanylglycine [periplasm] + ATP [cytosol] + H2O [cytosol] -> ADP [cytosol] + L-alanylglycine [cytosol] + H+ [cytosol] + phosphate [cytosol]

183. L-alanyl-L-histidine diffusion extracellular to periplasm
   L-alanyl-L-histidine [extracellular space] <-> L-alanyl-L-histidine [periplasm]

184. L-alanyl-L-histidine transport via ABC system, periplasmatic
   L-alanyl-L-histidine [periplasm] + ATP [cytosol] + H2O [cytosol] -> ADP [cytosol] + L-alanyl-L-histidine [cytosol] + H+ [cytosol] + phosphate [cytosol]

185. L-alanyl-L-leucine diffusion extracellular to periplasm
   L-alanyl-L-leucine [extracellular space] <-> L-alanyl-L-leucine [periplasm]

186. L-alanyl-L-leucine transport via ABC system, periplasmatic
   L-alanyl-L-leucine [periplasm] + ATP [cytosol] + H2O [cytosol] -> ADP [cytosol] + L-alanyl-L-leucine [cytosol] + H+ [cytosol] + phosphate [cytosol]

187. L-alanyl-L-threonine diffusion extracellular to periplasm
   L-alanyl-L-threonine [extracellular space] <-> L-alanyl-L-threonine [periplasm]

188. L-alanyl-L-threonine transport via ABC system, periplasmatic
   L-alanyl-L-threonine [periplasm] + ATP [cytosol] + H2O [cytosol] -> ADP [cytosol] + L-alanyl-L-threonine [cytosol] + H+ [cytosol] + phosphate [cytosol]

189. D-alanine diffusion extracellular to periplasm
   D-alanine [extracellular space] <-> D-alanine [periplasm]

190. D-Alanine Transport via Proton Symport, periplasmatic
   D-alanine [periplasm] + H+ [periplasm] <-> D-alanine [cytosol] + H+ [cytosol]

191. L-alanine diffusion extracellular to periplasm
   L-alanine [extracellular space] <-> L-alanine [periplasm]

192. Transport of Alanine via Pat4, periplasmatic
   L-alanine [periplasm] <-> L-alanine [cytosol]

193. L-alanine transport in via proton symport, periplasmatic
   L-alanine [periplasm] + H+ [periplasm] -> L-alanine [cytosol] + H+ [cytosol]

194. Allantoin diffusion extracellular to periplasm
   Allantoin [extracellular space] <-> Allantoin [periplasm]

195. Allatoin transport in via proton symport, periplasmatic
   Allantoin [periplasm] + H+ [periplasm] <-> Allantoin [cytosol] + H+ [cytosol]

196. 4-Hydroxyalprazolam Glucuronide diffusion extracellular to periplasm
   4-Hydroxyalprazolam Glucuronide [extracellular space] <-> 4-Hydroxyalprazolam Glucuronide [periplasm]

197. Glucuronate transport in via proton symport 4-Hydroxyalprazolam Glucuronide, periplasmatic
   4-Hydroxyalprazolam Glucuronide [periplasm] + H+ [periplasm] -> 4-Hydroxyalprazolam Glucuronide [cytosol] + H+ [cytosol]

198. beta-glucuronidase reaction product export 4-Hydroxyalprazolam, periplasmatic
   4-Hydroxyalprazolam [cytosol] -> 4-Hydroxyalprazolam [periplasm]

199. 4-Hydroxyalprazolam diffusion extracellular to periplasm
   4-Hydroxyalprazolam [extracellular space] <-> 4-Hydroxyalprazolam [periplasm]

200. Alpha-Hydroxyalprazolam Glucuronide diffusion extracellular to periplasm
   Alpha-Hydroxyalprazolam Glucuronide [extracellular space] <-> Alpha-Hydroxyalprazolam Glucuronide [periplasm]

201. Glucuronate transport in via proton symport Alpha-Hydroxyalprazolam Glucuronide, periplasmatic
   Alpha-Hydroxyalprazolam Glucuronide [periplasm] + H+ [periplasm] -> Alpha-Hydroxyalprazolam Glucuronide [cytosol] + H+ [cytosol]

202. beta-glucuronidase reaction product export Alpha-Hydroxyalprazolam, periplasmatic
   Alpha-Hydroxyalprazolam [cytosol] -> Alpha-Hydroxyalprazolam [periplasm]

203. Alpha-Hydroxyalprazolam diffusion extracellular to periplasm
   Alpha-Hydroxyalprazolam [extracellular space] <-> Alpha-Hydroxyalprazolam [periplasm]

204. Desmethylalfentanil Glucuronide (AM14 Glucuronide) diffusion extracellular to periplasm
   Desmethylalfentanil Glucuronide (AM14 Glucuronide) [extracellular space] <-> Desmethylalfentanil Glucuronide (AM14 Glucuronide) [periplasm]

205. Glucuronate transport in via proton symport Desmethylalfentanil Glucuronide (AM14 Glucuronide), periplasmatic
   Desmethylalfentanil Glucuronide (AM14 Glucuronide) [periplasm] + H+ [periplasm] -> Desmethylalfentanil Glucuronide (AM14 Glucuronide) [cytosol] + H+ [cytosol]

206. beta-glucuronidase reaction product export Desmethylalfentanil (AM14), periplasmatic
   Desmethylalfentanil (AM14) [cytosol] -> Desmethylalfentanil (AM14) [periplasm]

207. Desmethylalfentanil (AM14) diffusion extracellular to periplasm
   Desmethylalfentanil (AM14) [extracellular space] <-> Desmethylalfentanil (AM14) [periplasm]

208. beta-glucuronidase reaction product export AM1c (cyclosporine), periplasmatic
   AM1c (cyclosporine) [cytosol] -> AM1c (cyclosporine) [periplasm]

209. AM1c (cyclosporine) diffusion extracellular to periplasm
   AM1c (cyclosporine) [extracellular space] <-> AM1c (cyclosporine) [periplasm]

210. AM1c-glucuronide (cyclosporine) diffusion extracellular to periplasm
   AM1c-glucuronide (cyclosporine) [extracellular space] <-> AM1c-glucuronide (cyclosporine) [periplasm]

211. Glucuronate transport in via proton symport AM1c-glucuronide (cyclosporine), periplasmatic
   AM1c-glucuronide (cyclosporine) [periplasm] + H+ [periplasm] -> AM1c-glucuronide (cyclosporine) [cytosol] + H+ [cytosol]